A KEGG organism pathway
Organism: Rhodococcus qingshengii (Prokaryotes > Bacteria > Actinomycetota > Rhodococcus) (part 1 of 10)
Genes are placed on KEGG's reference pathway by orthology. The organism may not use every step.

Reaction sequence 1:
1. Acetyl-[acyl-carrier protein] + Malonyl-[acyl-carrier protein] <=> Acetoacetyl-[acp]. Acetyl-[acyl-carrier protein] + Malonyl-[acyl-carrier protein] <=> Acetoacetyl-[acp] + CO2 + Acyl-carrier protein (R04355, EC 2.3.1.-). Catalysed by fatty acid synthase, bacteria type: C1M55_19195.
2. Acetoacetyl-[acp] <=> (3R)-3-Hydroxybutanoyl-[acyl-carrier protein]. (3R)-3-Hydroxybutanoyl-[acyl-carrier protein] + NADP+ <=> Acetoacetyl-[acp] + NADPH + H+ (R04533, EC 1.1.1.100, 2.3.1.-). Catalysed by 3-oxoacyl-[acyl-carrier protein] reductase: C1M55_04420, C1M55_05525, C1M55_18330, C1M55_18960, C1M55_24010, C1M55_24665, C1M55_25060, C1M55_26270, C1M55_26415, C1M55_27485, C1M55_27655, C1M55_28485; fatty acid synthase, bacteria type: C1M55_19195.
3. (3R)-3-Hydroxybutanoyl-[acyl-carrier protein] <=> But-2-enoyl-[acyl-carrier protein]. (3R)-3-Hydroxybutanoyl-[acyl-carrier protein] <=> But-2-enoyl-[acyl-carrier protein] + H2O (R04428, EC 2.3.1.-). Catalysed by fatty acid synthase, bacteria type: C1M55_19195.
4. But-2-enoyl-[acyl-carrier protein] <=> Butyryl-[acp]. Butyryl-[acp] + NAD+ <=> But-2-enoyl-[acyl-carrier protein] + NADH + H+ (R04429, EC 2.3.1.-). Catalysed by fatty acid synthase, bacteria type: C1M55_19195.
5. Butyryl-[acp] + Malonyl-[acyl-carrier protein] <=> 3-Oxohexanoyl-[acp]. Butyryl-[acp] + Malonyl-[acyl-carrier protein] <=> 3-Oxohexanoyl-[acp] + CO2 + Acyl-carrier protein (R04952, EC 2.3.1.-). Catalysed by fatty acid synthase, bacteria type: C1M55_19195.
6. 3-Oxohexanoyl-[acp] <=> (3R)-3-Hydroxyhexanoyl-[acyl-carrier protein]. (3R)-3-Hydroxyhexanoyl-[acyl-carrier protein] + NADP+ <=> 3-Oxohexanoyl-[acp] + NADPH + H+ (R04953, EC 1.1.1.100, 2.3.1.-). Catalysed by 3-oxoacyl-[acyl-carrier protein] reductase: C1M55_04420, C1M55_05525, C1M55_18330, C1M55_18960, C1M55_24010, C1M55_24665, C1M55_25060, C1M55_26270, C1M55_26415, C1M55_27485, C1M55_27655, C1M55_28485; fatty acid synthase, bacteria type: C1M55_19195.
7. (3R)-3-Hydroxyhexanoyl-[acyl-carrier protein] <=> trans-Hex-2-enoyl-[acp]. (3R)-3-Hydroxyhexanoyl-[acyl-carrier protein] <=> trans-Hex-2-enoyl-[acp] + H2O (R04954, EC 2.3.1.-). Catalysed by fatty acid synthase, bacteria type: C1M55_19195.
8. trans-Hex-2-enoyl-[acp] <=> Hexanoyl-[acp]. Hexanoyl-[acp] + NAD+ <=> trans-Hex-2-enoyl-[acp] + NADH + H+ (R04955, EC 2.3.1.-). Catalysed by fatty acid synthase, bacteria type: C1M55_19195.
9. Hexanoyl-[acp] + Malonyl-[acyl-carrier protein] <=> 3-Oxooctanoyl-[acp]. Hexanoyl-[acp] + Malonyl-[acyl-carrier protein] <=> 3-Oxooctanoyl-[acp] + CO2 + Acyl-carrier protein (R04957, EC 2.3.1.-). Catalysed by fatty acid synthase, bacteria type: C1M55_19195.
10. 3-Oxooctanoyl-[acp] <=> (3R)-3-Hydroxyoctanoyl-[acyl-carrier protein]. (3R)-3-Hydroxyoctanoyl-[acyl-carrier protein] + NADP+ <=> 3-Oxooctanoyl-[acp] + NADPH + H+ (R04536, EC 1.1.1.100, 2.3.1.-). Catalysed by 3-oxoacyl-[acyl-carrier protein] reductase: C1M55_04420, C1M55_05525, C1M55_18330, C1M55_18960, C1M55_24010, C1M55_24665, C1M55_25060, C1M55_26270, C1M55_26415, C1M55_27485, C1M55_27655, C1M55_28485; fatty acid synthase, bacteria type: C1M55_19195.
11. (3R)-3-Hydroxyoctanoyl-[acyl-carrier protein] <=> trans-Oct-2-enoyl-[acp]. (3R)-3-Hydroxyoctanoyl-[acyl-carrier protein] <=> trans-Oct-2-enoyl-[acp] + H2O (R04537, EC 2.3.1.-). Catalysed by fatty acid synthase, bacteria type: C1M55_19195.
12. trans-Oct-2-enoyl-[acp] <=> Octanoyl-[acp]. Octanoyl-[acp] + NAD+ <=> trans-Oct-2-enoyl-[acp] + NADH + H+ (R04958, EC 2.3.1.-). Catalysed by fatty acid synthase, bacteria type: C1M55_19195.
13. Octanoyl-[acp] + Malonyl-[acyl-carrier protein] <=> 3-Oxodecanoyl-[acp]. Octanoyl-[acp] + Malonyl-[acyl-carrier protein] <=> 3-Oxodecanoyl-[acp] + CO2 + Acyl-carrier protein (R04960, EC 2.3.1.-). Catalysed by fatty acid synthase, bacteria type: C1M55_19195.
14. 3-Oxodecanoyl-[acp] <=> (3R)-3-Hydroxydecanoyl-[acyl-carrier protein]. (3R)-3-Hydroxydecanoyl-[acyl-carrier protein] + NADP+ <=> 3-Oxodecanoyl-[acp] + NADPH (R04534, EC 1.1.1.100, 2.3.1.-). Catalysed by 3-oxoacyl-[acyl-carrier protein] reductase: C1M55_04420, C1M55_05525, C1M55_18330, C1M55_18960, C1M55_24010, C1M55_24665, C1M55_25060, C1M55_26270, C1M55_26415, C1M55_27485, C1M55_27655, C1M55_28485; fatty acid synthase, bacteria type: C1M55_19195.
15. (3R)-3-Hydroxydecanoyl-[acyl-carrier protein] <=> trans-Dec-2-enoyl-[acp]. (3R)-3-Hydroxydecanoyl-[acyl-carrier protein] <=> trans-Dec-2-enoyl-[acp] + H2O (R04535, EC 2.3.1.-). Catalysed by fatty acid synthase, bacteria type: C1M55_19195.
16. trans-Dec-2-enoyl-[acp] <=> Decanoyl-[acp]. Decanoyl-[acp] + NAD+ <=> trans-Dec-2-enoyl-[acp] + NADH + H+ (R04961, EC 2.3.1.-). Catalysed by fatty acid synthase, bacteria type: C1M55_19195.
17. Decanoyl-[acp] + Malonyl-[acyl-carrier protein] <=> 3-Oxododecanoyl-[acp]. Decanoyl-[acp] + Malonyl-[acyl-carrier protein] <=> 3-Oxododecanoyl-[acp] + CO2 + Acyl-carrier protein (R04963, EC 2.3.1.-). Catalysed by fatty acid synthase, bacteria type: C1M55_19195.
18. 3-Oxododecanoyl-[acp] <=> (3R)-3-Hydroxydodecanoyl-[acyl-carrier protein]. (3R)-3-Hydroxydodecanoyl-[acyl-carrier protein] + NADP+ <=> 3-Oxododecanoyl-[acp] + NADPH + H+ (R04964, EC 1.1.1.100, 2.3.1.-). Catalysed by 3-oxoacyl-[acyl-carrier protein] reductase: C1M55_04420, C1M55_05525, C1M55_18330, C1M55_18960, C1M55_24010, C1M55_24665, C1M55_25060, C1M55_26270, C1M55_26415, C1M55_27485, C1M55_27655, C1M55_28485; fatty acid synthase, bacteria type: C1M55_19195.
19. (3R)-3-Hydroxydodecanoyl-[acyl-carrier protein] <=> trans-Dodec-2-enoyl-[acp]. (3R)-3-Hydroxydodecanoyl-[acyl-carrier protein] <=> trans-Dodec-2-enoyl-[acp] + H2O (R04965, EC 2.3.1.-). Catalysed by fatty acid synthase, bacteria type: C1M55_19195.
20. trans-Dodec-2-enoyl-[acp] <=> Dodecanoyl-[acyl-carrier protein]. Dodecanoyl-[acyl-carrier protein] + NAD+ <=> trans-Dodec-2-enoyl-[acp] + NADH + H+ (R04724, EC 2.3.1.-). Catalysed by fatty acid synthase, bacteria type: C1M55_19195.
21. Dodecanoyl-[acyl-carrier protein] + Malonyl-[acyl-carrier protein] <=> 3-Oxotetradecanoyl-[acp]. Dodecanoyl-[acyl-carrier protein] + Malonyl-[acyl-carrier protein] <=> 3-Oxotetradecanoyl-[acp] + CO2 + Acyl-carrier protein (R04726, EC 2.3.1.-). Catalysed by fatty acid synthase, bacteria type: C1M55_19195.
22. 3-Oxotetradecanoyl-[acp] <=> (3R)-3-Hydroxytetradecanoyl-[acyl-carrier protein]. (3R)-3-Hydroxytetradecanoyl-[acyl-carrier protein] + NADP+ <=> 3-Oxotetradecanoyl-[acp] + NADPH + H+ (R04566, EC 1.1.1.100, 2.3.1.-). Catalysed by 3-oxoacyl-[acyl-carrier protein] reductase: C1M55_04420, C1M55_05525, C1M55_18330, C1M55_18960, C1M55_24010, C1M55_24665, C1M55_25060, C1M55_26270, C1M55_26415, C1M55_27485, C1M55_27655, C1M55_28485; fatty acid synthase, bacteria type: C1M55_19195.
23. (3R)-3-Hydroxytetradecanoyl-[acyl-carrier protein] <=> trans-Tetradec-2-enoyl-[acp]. (3R)-3-Hydroxytetradecanoyl-[acyl-carrier protein] <=> trans-Tetradec-2-enoyl-[acp] + H2O (R04568, EC 2.3.1.-). Catalysed by fatty acid synthase, bacteria type: C1M55_19195.
24. trans-Tetradec-2-enoyl-[acp] <=> Tetradecanoyl-[acp]. Tetradecanoyl-[acp] + NAD+ <=> trans-Tetradec-2-enoyl-[acp] + NADH + H+ (R04966, EC 2.3.1.-). Catalysed by fatty acid synthase, bacteria type: C1M55_19195.
25. Tetradecanoyl-[acp] + Malonyl-[acyl-carrier protein] <=> 3-Oxohexadecanoyl-[acp]. Tetradecanoyl-[acp] + Malonyl-[acyl-carrier protein] <=> 3-Oxohexadecanoyl-[acp] + CO2 + Acyl-carrier protein (R04968, EC 2.3.1.-). Catalysed by fatty acid synthase, bacteria type: C1M55_19195.
26. 3-Oxohexadecanoyl-[acp] <=> (3R)-3-Hydroxypalmitoyl-[acyl-carrier protein]. (3R)-3-Hydroxypalmitoyl-[acyl-carrier protein] + NADP+ <=> 3-Oxohexadecanoyl-[acp] + NADPH + H+ (R04543, EC 1.1.1.100, 2.3.1.-). Catalysed by 3-oxoacyl-[acyl-carrier protein] reductase: C1M55_04420, C1M55_05525, C1M55_18330, C1M55_18960, C1M55_24010, C1M55_24665, C1M55_25060, C1M55_26270, C1M55_26415, C1M55_27485, C1M55_27655, C1M55_28485; fatty acid synthase, bacteria type: C1M55_19195.
27. (3R)-3-Hydroxypalmitoyl-[acyl-carrier protein] <=> trans-Hexadec-2-enoyl-[acp]. (3R)-3-Hydroxypalmitoyl-[acyl-carrier protein] <=> trans-Hexadec-2-enoyl-[acp] + H2O (R04544, EC 2.3.1.-). Catalysed by fatty acid synthase, bacteria type: C1M55_19195.
28. trans-Hexadec-2-enoyl-[acp] <=> Hexadecanoyl-[acp]. Hexadecanoyl-[acp] + NAD+ <=> trans-Hexadec-2-enoyl-[acp] + NADH + H+ (R04969, EC 2.3.1.-). Catalysed by fatty acid synthase, bacteria type: C1M55_19195.

Reaction sequence 2:
1. Palmitoyl-CoA <=> trans-Hexadec-2-enoyl-CoA. Palmitoyl-CoA + FAD <=> trans-Hexadec-2-enoyl-CoA + FADH2 (R01279, EC 1.3.3.6, 1.3.8.7, 1.3.8.8). Catalysed by acyl-CoA oxidase: C1M55_08415; acyl-CoA dehydrogenase: C1M55_01070, C1M55_02345, C1M55_05915, C1M55_08875, C1M55_11400, C1M55_13255, C1M55_18980, C1M55_21670, C1M55_23440, C1M55_24945, C1M55_25400, C1M55_26425, C1M55_27670; long-chain-acyl-CoA dehydrogenase: C1M55_14010, C1M55_26180.
2. trans-Hexadec-2-enoyl-CoA <=> (S)-3-Hydroxyhexadecanoyl-CoA. (S)-3-Hydroxyhexadecanoyl-CoA <=> trans-Hexadec-2-enoyl-CoA + H2O (R04738, EC 4.2.1.17). Catalysed by enoyl-CoA hydratase: C1M55_12340, C1M55_19610; 3-hydroxyacyl-CoA dehydrogenase / enoyl-CoA hydratase / 3-hydroxybutyryl-CoA epimerase: C1M55_02160.
3. (S)-3-Hydroxyhexadecanoyl-CoA <=> 3-Oxopalmitoyl-CoA. (S)-3-Hydroxyhexadecanoyl-CoA + NAD+ <=> 3-Oxopalmitoyl-CoA + NADH + H+ (R04737, EC 1.1.1.35). Catalysed by 3-hydroxyacyl-CoA dehydrogenase: C1M55_28915; 3-hydroxyacyl-CoA dehydrogenase / enoyl-CoA hydratase / 3-hydroxybutyryl-CoA epimerase: C1M55_02160.
4. 3-Oxopalmitoyl-CoA <=> Tetradecanoyl-CoA + Acetyl-CoA. Tetradecanoyl-CoA + Acetyl-CoA <=> CoA + 3-Oxopalmitoyl-CoA (R03991, EC 2.3.1.16). Catalysed by acetyl-CoA acyltransferase: C1M55_00745, C1M55_07210, C1M55_14325, C1M55_26190, C1M55_28700.
5. Tetradecanoyl-CoA <=> trans-Tetradec-2-enoyl-CoA. Tetradecanoyl-CoA + FAD <=> trans-Tetradec-2-enoyl-CoA + FADH2 (R03990, EC 1.3.3.6, 1.3.8.7, 1.3.8.8). Catalysed by acyl-CoA oxidase: C1M55_08415; acyl-CoA dehydrogenase: C1M55_01070, C1M55_02345, C1M55_05915, C1M55_08875, C1M55_11400, C1M55_13255, C1M55_18980, C1M55_21670, C1M55_23440, C1M55_24945, C1M55_25400, C1M55_26425, C1M55_27670; long-chain-acyl-CoA dehydrogenase: C1M55_14010, C1M55_26180.
6. trans-Tetradec-2-enoyl-CoA <=> (S)-3-Hydroxytetradecanoyl-CoA. (S)-3-Hydroxytetradecanoyl-CoA <=> trans-Tetradec-2-enoyl-CoA + H2O (R04740, EC 4.2.1.17). Catalysed by enoyl-CoA hydratase: C1M55_12340, C1M55_19610; 3-hydroxyacyl-CoA dehydrogenase / enoyl-CoA hydratase / 3-hydroxybutyryl-CoA epimerase: C1M55_02160.
7. (S)-3-Hydroxytetradecanoyl-CoA <=> 3-Oxotetradecanoyl-CoA. (S)-3-Hydroxytetradecanoyl-CoA + NAD+ <=> 3-Oxotetradecanoyl-CoA + NADH (R04739, EC 1.1.1.35). Catalysed by 3-hydroxyacyl-CoA dehydrogenase: C1M55_28915; 3-hydroxyacyl-CoA dehydrogenase / enoyl-CoA hydratase / 3-hydroxybutyryl-CoA epimerase: C1M55_02160.
8. 3-Oxotetradecanoyl-CoA <=> Lauroyl-CoA + Acetyl-CoA. Lauroyl-CoA + Acetyl-CoA <=> CoA + 3-Oxotetradecanoyl-CoA (R03858, EC 2.3.1.16). Catalysed by acetyl-CoA acyltransferase: C1M55_00745, C1M55_07210, C1M55_14325, C1M55_26190, C1M55_28700.
9. Lauroyl-CoA <=> 2-trans-Dodecenoyl-CoA. Lauroyl-CoA + FAD <=> 2-trans-Dodecenoyl-CoA + FADH2 (R03857, EC 1.3.3.6, 1.3.8.7, 1.3.8.8). Catalysed by acyl-CoA oxidase: C1M55_08415; acyl-CoA dehydrogenase: C1M55_01070, C1M55_02345, C1M55_05915, C1M55_08875, C1M55_11400, C1M55_13255, C1M55_18980, C1M55_21670, C1M55_23440, C1M55_24945, C1M55_25400, C1M55_26425, C1M55_27670; long-chain-acyl-CoA dehydrogenase: C1M55_14010, C1M55_26180.
10. 2-trans-Dodecenoyl-CoA <=> (S)-3-Hydroxydodecanoyl-CoA. (S)-3-Hydroxydodecanoyl-CoA <=> 2-trans-Dodecenoyl-CoA + H2O (R04170, EC 4.2.1.17). Catalysed by enoyl-CoA hydratase: C1M55_12340, C1M55_19610; 3-hydroxyacyl-CoA dehydrogenase / enoyl-CoA hydratase / 3-hydroxybutyryl-CoA epimerase: C1M55_02160.
11. (S)-3-Hydroxydodecanoyl-CoA <=> 3-Oxododecanoyl-CoA. (S)-3-Hydroxydodecanoyl-CoA + NAD+ <=> 3-Oxododecanoyl-CoA + NADH + H+ (R04741, EC 1.1.1.35). Catalysed by 3-hydroxyacyl-CoA dehydrogenase: C1M55_28915; 3-hydroxyacyl-CoA dehydrogenase / enoyl-CoA hydratase / 3-hydroxybutyryl-CoA epimerase: C1M55_02160.
12. 3-Oxododecanoyl-CoA <=> Decanoyl-CoA + Acetyl-CoA. Decanoyl-CoA + Acetyl-CoA <=> CoA + 3-Oxododecanoyl-CoA (R04742, EC 2.3.1.16). Catalysed by acetyl-CoA acyltransferase: C1M55_00745, C1M55_07210, C1M55_14325, C1M55_26190, C1M55_28700.
13. Decanoyl-CoA <=> trans-Dec-2-enoyl-CoA. Decanoyl-CoA + FAD <=> trans-Dec-2-enoyl-CoA + FADH2 (R04754, EC 1.3.3.6, 1.3.8.7, 1.3.8.8). Catalysed by acyl-CoA oxidase: C1M55_08415; acyl-CoA dehydrogenase: C1M55_01070, C1M55_02345, C1M55_05915, C1M55_08875, C1M55_11400, C1M55_13255, C1M55_18980, C1M55_21670, C1M55_23440, C1M55_24945, C1M55_25400, C1M55_26425, C1M55_27670; long-chain-acyl-CoA dehydrogenase: C1M55_14010, C1M55_26180.
14. trans-Dec-2-enoyl-CoA <=> (S)-Hydroxydecanoyl-CoA. (S)-Hydroxydecanoyl-CoA <=> trans-Dec-2-enoyl-CoA + H2O (R04744, EC 4.2.1.17). Catalysed by enoyl-CoA hydratase: C1M55_12340, C1M55_19610; 3-hydroxyacyl-CoA dehydrogenase / enoyl-CoA hydratase / 3-hydroxybutyryl-CoA epimerase: C1M55_02160.
15. (S)-Hydroxydecanoyl-CoA <=> 3-Oxodecanoyl-CoA. (S)-Hydroxydecanoyl-CoA + NAD+ <=> 3-Oxodecanoyl-CoA + NADH + H+ (R04743, EC 1.1.1.35). Catalysed by 3-hydroxyacyl-CoA dehydrogenase: C1M55_28915.
16. 3-Oxodecanoyl-CoA <=> Octanoyl-CoA + Acetyl-CoA. Octanoyl-CoA + Acetyl-CoA <=> CoA + 3-Oxodecanoyl-CoA (R03778, EC 2.3.1.16). Catalysed by acetyl-CoA acyltransferase: C1M55_00745, C1M55_07210, C1M55_14325, C1M55_26190, C1M55_28700.
17. Octanoyl-CoA <=> trans-Oct-2-enoyl-CoA. Octanoyl-CoA + FAD <=> trans-Oct-2-enoyl-CoA + FADH2 (R03777, EC 1.3.3.6, 1.3.8.7, 1.3.8.8). Catalysed by acyl-CoA oxidase: C1M55_08415; acyl-CoA dehydrogenase: C1M55_01070, C1M55_02345, C1M55_05915, C1M55_08875, C1M55_11400, C1M55_13255, C1M55_18980, C1M55_21670, C1M55_23440, C1M55_24945, C1M55_25400, C1M55_26425, C1M55_27670; long-chain-acyl-CoA dehydrogenase: C1M55_14010, C1M55_26180.
18. trans-Oct-2-enoyl-CoA <=> (S)-3-Hydroxyoctanoyl-CoA. (S)-3-Hydroxyoctanoyl-CoA <=> trans-Oct-2-enoyl-CoA + H2O (R04746, EC 4.2.1.17). Catalysed by enoyl-CoA hydratase: C1M55_12340, C1M55_19610; 3-hydroxyacyl-CoA dehydrogenase / enoyl-CoA hydratase / 3-hydroxybutyryl-CoA epimerase: C1M55_02160.
19. (S)-3-Hydroxyoctanoyl-CoA <=> 3-Oxooctanoyl-CoA. (S)-3-Hydroxyoctanoyl-CoA + NAD+ <=> 3-Oxooctanoyl-CoA + NADH + H+ (R04745, EC 1.1.1.35). Catalysed by 3-hydroxyacyl-CoA dehydrogenase: C1M55_28915; 3-hydroxyacyl-CoA dehydrogenase / enoyl-CoA hydratase / 3-hydroxybutyryl-CoA epimerase: C1M55_02160.
20. 3-Oxooctanoyl-CoA <=> Hexanoyl-CoA + Acetyl-CoA. Hexanoyl-CoA + Acetyl-CoA <=> CoA + 3-Oxooctanoyl-CoA (R04747, EC 2.3.1.16). Catalysed by acetyl-CoA acyltransferase: C1M55_00745, C1M55_07210, C1M55_14325, C1M55_26190, C1M55_28700.
21. Hexanoyl-CoA <=> trans-Hex-2-enoyl-CoA. Hexanoyl-CoA + FAD <=> trans-Hex-2-enoyl-CoA + FADH2 (R04751, EC 1.3.3.6, 1.3.8.7, 1.3.8.8). Catalysed by acyl-CoA oxidase: C1M55_08415; acyl-CoA dehydrogenase: C1M55_01070, C1M55_02345, C1M55_05915, C1M55_08875, C1M55_11400, C1M55_13255, C1M55_18980, C1M55_21670, C1M55_23440, C1M55_24945, C1M55_25400, C1M55_26425, C1M55_27670; long-chain-acyl-CoA dehydrogenase: C1M55_14010, C1M55_26180.
22. trans-Hex-2-enoyl-CoA <=> (S)-Hydroxyhexanoyl-CoA. (S)-Hydroxyhexanoyl-CoA <=> trans-Hex-2-enoyl-CoA + H2O (R04749, EC 4.2.1.17). Catalysed by enoyl-CoA hydratase: C1M55_12340, C1M55_19610; 3-hydroxyacyl-CoA dehydrogenase / enoyl-CoA hydratase / 3-hydroxybutyryl-CoA epimerase: C1M55_02160.
23. (S)-Hydroxyhexanoyl-CoA <=> 3-Oxohexanoyl-CoA. (S)-Hydroxyhexanoyl-CoA + NAD+ <=> 3-Oxohexanoyl-CoA + NADH + H+ (R04748, EC 1.1.1.35). Catalysed by 3-hydroxyacyl-CoA dehydrogenase: C1M55_28915; 3-hydroxyacyl-CoA dehydrogenase / enoyl-CoA hydratase / 3-hydroxybutyryl-CoA epimerase: C1M55_02160.
24. 3-Oxohexanoyl-CoA <=> Butanoyl-CoA + Acetyl-CoA. Acetyl-CoA + Butanoyl-CoA <=> CoA + 3-Oxohexanoyl-CoA (R01177, EC 2.3.1.16, 2.3.1.9). Catalysed by acetyl-CoA C-acetyltransferase: C1M55_01065, C1M55_02155, C1M55_02260, C1M55_04430, C1M55_04600, C1M55_04625, C1M55_05530, C1M55_06015, C1M55_19310, C1M55_21060, C1M55_21905, C1M55_22635, C1M55_22640, C1M55_25770, C1M55_26145, C1M55_26260, C1M55_26675, C1M55_27635, C1M55_28955; acetyl-CoA acyltransferase: C1M55_00745, C1M55_07210, C1M55_14325, C1M55_26190, C1M55_28700.
25. Butanoyl-CoA <=> Crotonoyl-CoA. Butanoyl-CoA + FAD <=> FADH2 + Crotonoyl-CoA (R01175, EC 1.3.3.6, 1.3.8.7). Catalysed by acyl-CoA oxidase: C1M55_08415; acyl-CoA dehydrogenase: C1M55_01070, C1M55_02345, C1M55_05915, C1M55_08875, C1M55_11400, C1M55_13255, C1M55_18980, C1M55_21670, C1M55_23440, C1M55_24945, C1M55_25400, C1M55_26425, C1M55_27670.
26. Crotonoyl-CoA <=> (S)-3-Hydroxybutanoyl-CoA. (S)-3-Hydroxybutanoyl-CoA <=> Crotonoyl-CoA + H2O (R03026, EC 4.2.1.150, 4.2.1.17). Catalysed by enoyl-CoA hydratase: C1M55_12340, C1M55_19610; short-chain-enoyl-CoA hydratase: C1M55_20290; 3-hydroxyacyl-CoA dehydrogenase / enoyl-CoA hydratase / 3-hydroxybutyryl-CoA epimerase: C1M55_02160.
27. (S)-3-Hydroxybutanoyl-CoA <=> Acetoacetyl-CoA. (S)-3-Hydroxybutanoyl-CoA + NAD+ <=> Acetoacetyl-CoA + NADH + H+ (R01975, EC 1.1.1.35). Catalysed by 3-hydroxyacyl-CoA dehydrogenase: C1M55_28915; 3-hydroxyacyl-CoA dehydrogenase / enoyl-CoA hydratase / 3-hydroxybutyryl-CoA epimerase: C1M55_02160.
28. Acetoacetyl-CoA <=> Acetyl-CoA. 2 Acetyl-CoA <=> CoA + Acetoacetyl-CoA (R00238, EC 2.3.1.16, 2.3.1.9). Catalysed by acetyl-CoA C-acetyltransferase: C1M55_01065, C1M55_02155, C1M55_02260, C1M55_04430, C1M55_04600, C1M55_04625, C1M55_05530, C1M55_06015, C1M55_19310, C1M55_21060, C1M55_21905, C1M55_22635, C1M55_22640, C1M55_25770, C1M55_26145, C1M55_26260, C1M55_26675, C1M55_27635, C1M55_28955; acetyl-CoA acyltransferase: C1M55_00745, C1M55_07210, C1M55_14325, C1M55_26190, C1M55_28700.

Reaction sequence 3:
1. Acetyl-CoA + Oxaloacetate <=> Citrate. Citrate + CoA <=> Acetyl-CoA + H2O + Oxaloacetate (R00351, EC 2.3.3.1). Catalysed by citrate synthase: C1M55_23210, C1M55_23230, C1M55_25465.
2. Citrate <=> Isocitrate. Citrate <=> cis-Aconitate + H2O (R01325, EC 4.2.1.3). Catalysed by aconitate hydratase: acnA (C1M55_15295). Then: Isocitrate <=> cis-Aconitate + H2O (R01900, EC 4.2.1.3). Catalysed by aconitate hydratase: acnA. Alternatively: Citrate <=> Isocitrate (R01324, EC 4.2.1.3). Catalysed by aconitate hydratase: acnA.
3. Isocitrate <=> 2-Oxoglutarate. Isocitrate + NADP+ <=> Oxalosuccinate + NADPH + H+ (R01899, EC 1.1.1.42). Catalysed by isocitrate dehydrogenase: C1M55_10125. Then: Oxalosuccinate <=> 2-Oxoglutarate + CO2 (R00268, EC 1.1.1.42). Catalysed by isocitrate dehydrogenase: C1M55_10125. Alternatively: Isocitrate + NADP+ <=> 2-Oxoglutarate + CO2 + NADPH + H+ (R00267, EC 1.1.1.42). Catalysed by isocitrate dehydrogenase: C1M55_10125.
4. 2-Oxoglutarate + Enzyme N6-(lipoyl)lysine => [Dihydrolipoyllysine-residue succinyltransferase] S-succinyldihydrolipoyllysine. 2-Oxoglutarate + Thiamin diphosphate <=> 3-Carboxy-1-hydroxypropyl-ThPP + CO2 (R00621, EC 1.2.4.2). Catalysed by multifunctional 2-oxoglutarate metabolism enzyme: kgd (C1M55_20345). Then: 3-Carboxy-1-hydroxypropyl-ThPP + Enzyme N6-(lipoyl)lysine <=> [Dihydrolipoyllysine-residue succinyltransferase] S-succinyldihydrolipoyllysine + Thiamin diphosphate (R03316, EC 1.2.4.2). Catalysed by multifunctional 2-oxoglutarate metabolism enzyme: kgd. Alternatively: 2-Oxoglutarate + Enzyme N6-(lipoyl)lysine <=> [Dihydrolipoyllysine-residue succinyltransferase] S-succinyldihydrolipoyllysine + CO2 (R01700, EC 1.2.4.2). Catalysed by multifunctional 2-oxoglutarate metabolism enzyme: kgd.
5. [Dihydrolipoyllysine-residue succinyltransferase] S-succinyldihydrolipoyllysine => Succinyl-CoA + Enzyme N6-(dihydrolipoyl)lysine. Succinyl-CoA + Enzyme N6-(dihydrolipoyl)lysine <=> CoA + [Dihydrolipoyllysine-residue succinyltransferase] S-succinyldihydrolipoyllysine (R02570, EC 2.3.1.61). Catalysed by 2-oxoglutarate dehydrogenase E2 component (dihydrolipoamide succinyltransferase): C1M55_25415; multifunctional 2-oxoglutarate metabolism enzyme: kgd.
6. Enzyme N6-(dihydrolipoyl)lysine <=> Enzyme N6-(lipoyl)lysine. Enzyme N6-(dihydrolipoyl)lysine + NAD+ <=> Enzyme N6-(lipoyl)lysine + NADH + H+ (R07618, EC 1.8.1.4). Catalysed by dihydrolipoyl dehydrogenase: lpdA (C1M55_07790), lpdA (C1M55_23120), lpdA (C1M55_25440), lpdA (C1M55_30485).
7. Succinyl-CoA <=> Succinate. ATP + Succinate + CoA <=> ADP + Orthophosphate + Succinyl-CoA (R00405, EC 6.2.1.5). Catalysed by succinyl-CoA synthetase alpha subunit: C1M55_22305; succinyl-CoA synthetase beta subunit: C1M55_22310. Alternatively: Succinyl-CoA + Acetate <=> Acetyl-CoA + Succinate (R10343, EC 2.8.3.18). Catalysed by succinyl-CoA:acetate CoA-transferase: C1M55_28550.
8. Succinate <=> Fumarate. Quinone + Succinate <=> Hydroquinone + Fumarate (R02164, EC 1.3.5.1). Catalysed by succinate dehydrogenase flavoprotein subunit: C1M55_10310, sdhA (C1M55_27885); succinate dehydrogenase iron-sulfur subunit: C1M55_10305, C1M55_27890; succinate dehydrogenase cytochrome b subunit: sdhC (C1M55_10320), C1M55_27880; succinate dehydrogenase membrane anchor subunit: C1M55_10315.
9. Fumarate <=> (S)-Malate. (S)-Malate <=> Fumarate + H2O (R01082, EC 4.2.1.2). Catalysed by fumarate hydratase, class I: C1M55_20780; fumarate hydratase, class II: aspA (C1M55_20920).
10. (S)-Malate <=> Oxaloacetate. (S)-Malate + NAD+ <=> Oxaloacetate + NADH + H+ (R00342, EC 1.1.1.37). Catalysed by malate dehydrogenase: C1M55_14635. Alternatively: (S)-Malate + Quinone <=> Oxaloacetate + Hydroquinone (R00361, EC 1.1.5.4). Catalysed by malate dehydrogenase (quinone): C1M55_13185, mqo (C1M55_26710).

Reaction sequence 4 (genes listed for only part of it):
1. GTP <=> Formamidopyrimidine nucleoside triphosphate. GTP + H2O <=> Formamidopyrimidine nucleoside triphosphate (R00428, EC 3.5.4.16). Catalysed by GTP cyclohydrolase IA: folE (C1M55_03510).
2. Formamidopyrimidine nucleoside triphosphate <=> 2,5-Diaminopyrimidine nucleoside triphosphate. Formamidopyrimidine nucleoside triphosphate + H2O <=> 2,5-Diaminopyrimidine nucleoside triphosphate + Formate (R05046, EC 3.5.4.16). Catalysed by GTP cyclohydrolase IA: folE.
3. 2,5-Diaminopyrimidine nucleoside triphosphate <=> 2,5-Diamino-6-(5'-triphosphoryl-3',4'-trihydroxy-2'-oxopentyl)-amino-4-oxopyrimidine (R05048, EC 3.5.4.16). Catalysed by GTP cyclohydrolase IA: folE.
4. 2,5-Diamino-6-(5'-triphosphoryl-3',4'-trihydroxy-2'-oxopentyl)-amino-4-oxopyrimidine <=> 7,8-Dihydroneopterin 3'-triphosphate. 7,8-Dihydroneopterin 3'-triphosphate + H2O <=> 2,5-Diamino-6-(5'-triphosphoryl-3',4'-trihydroxy-2'-oxopentyl)-amino-4-oxopyrimidine (R04639, EC 3.5.4.16). Catalysed by GTP cyclohydrolase IA: folE.
5. 7,8-Dihydroneopterin 3'-triphosphate <=> Dihydroneopterin phosphate. Reaction R04638. No gene is listed for this step.
6. Dihydroneopterin phosphate <=> 7,8-Dihydroneopterin. Reaction R04621. No gene is listed for this step.
  Alternative to steps 5-6: 7,8-Dihydroneopterin 3'-triphosphate <=> 7,8-Dihydroneopterin. 7,8-Dihydroneopterin 3'-triphosphate + 3 H2O <=> 7,8-Dihydroneopterin + 3 Orthophosphate (R04620, EC 3.1.3.1). Catalysed by alkaline phosphatase: C1M55_09995; alkaline phosphatase D: C1M55_25530.
7. 7,8-Dihydroneopterin <=> 6-(Hydroxymethyl)-7,8-dihydropterin. 7,8-Dihydroneopterin <=> Glycolaldehyde + 6-(Hydroxymethyl)-7,8-dihydropterin (R03504, EC 4.1.2.25). Catalysed by 7,8-dihydroneopterin aldolase/epimerase/oxygenase: folB (C1M55_03520).
8. 6-(Hydroxymethyl)-7,8-dihydropterin <=> 6-Hydroxymethyl-7,8-dihydropterin diphosphate. ATP + 6-(Hydroxymethyl)-7,8-dihydropterin <=> AMP + 6-Hydroxymethyl-7,8-dihydropterin diphosphate (R03503, EC 2.7.6.3). Catalysed by 2-amino-4-hydroxy-6-hydroxymethyldihydropteridine diphosphokinase: folK (C1M55_03525).
9. From the product of step 7: 6-(Hydroxymethyl)-7,8-dihydropterin <=> Dihydropteroate. 6-(Hydroxymethyl)-7,8-dihydropterin + 4-Aminobenzoate <=> Dihydropteroate + H2O (R03066, EC 2.5.1.15). Catalysed by dihydropteroate synthase: folP (C1M55_03515), folP (C1M55_20570).
10. From the product of step 8: 6-Hydroxymethyl-7,8-dihydropterin diphosphate <=> Dihydropteroate. 6-Hydroxymethyl-7,8-dihydropterin diphosphate + 4-Aminobenzoate <=> Diphosphate + Dihydropteroate (R03067, EC 2.5.1.15). Catalysed by dihydropteroate synthase: folP.
11. Dihydropteroate <=> Dihydrofolate. ATP + Dihydropteroate + L-Glutamate <=> ADP + Orthophosphate + Dihydrofolate (R02237, EC 6.3.2.12, 6.3.2.17). Catalysed by dihydrofolate synthase / folylpolyglutamate synthase: C1M55_18725.
12. Dihydrofolate <=> Tetrahydrofolate. Tetrahydrofolate + NAD+ <=> Dihydrofolate + NADH + H+ (R00936, EC 1.5.1.3). Catalysed by dihydrofolate reductase: C1M55_22475. Alternatively: Tetrahydrofolate + NADP+ <=> Dihydrofolate + NADPH + H+ (R00939, EC 1.5.1.3). Catalysed by dihydrofolate reductase: C1M55_22475.

Reaction sequence 5:
1. 5-Phospho-alpha-D-ribose 1-diphosphate + L-Glutamine <=> 5-Phosphoribosylamine. 5-Phosphoribosylamine + Diphosphate + L-Glutamate <=> L-Glutamine + 5-Phospho-alpha-D-ribose 1-diphosphate + H2O (R01072, EC 2.4.2.14). Catalysed by amidophosphoribosyltransferase: C1M55_24600.
2. 5-Phosphoribosylamine <=> 5'-Phosphoribosylglycinamide. ATP + 5-Phosphoribosylamine + Glycine <=> ADP + Orthophosphate + 5'-Phosphoribosylglycinamide (R04144, EC 6.3.4.13). Catalysed by phosphoribosylamine---glycine ligase: C1M55_05015.
3. 5'-Phosphoribosylglycinamide <=> 5'-Phosphoribosyl-N-formylglycinamide. 10-Formyltetrahydrofolate + 5'-Phosphoribosylglycinamide <=> Tetrahydrofolate + 5'-Phosphoribosyl-N-formylglycinamide (R04325, EC 2.1.2.2). Catalysed by phosphoribosylglycinamide formyltransferase 1: C1M55_22285. Alternatively: Formate + ATP + 5'-Phosphoribosylglycinamide <=> ADP + Orthophosphate + 5'-Phosphoribosyl-N-formylglycinamide (R06974, EC 6.3.1.21). Catalysed by phosphoribosylglycinamide formyltransferase 2: C1M55_07295.
4. 5'-Phosphoribosyl-N-formylglycinamide <=> 2-(Formamido)-N1-(5'-phosphoribosyl)acetamidine. ATP + 5'-Phosphoribosyl-N-formylglycinamide + L-Glutamine + H2O <=> ADP + Orthophosphate + 2-(Formamido)-N1-(5'-phosphoribosyl)acetamidine + L-Glutamate (R04463, EC 6.3.5.3). Catalysed by phosphoribosylformylglycinamidine synthase subunit PurS: C1M55_05185; phosphoribosylformylglycinamidine synthase subunit PurQ / glutaminase: C1M55_05190; phosphoribosylformylglycinamidine synthase subunit PurL: C1M55_24620.
5. 2-(Formamido)-N1-(5'-phosphoribosyl)acetamidine <=> Aminoimidazole ribotide. ATP + 2-(Formamido)-N1-(5'-phosphoribosyl)acetamidine <=> ADP + Orthophosphate + Aminoimidazole ribotide (R04208, EC 6.3.3.1). Catalysed by phosphoribosylformylglycinamidine cyclo-ligase: C1M55_24580.
6. Aminoimidazole ribotide <=> 5-Carboxyamino-1-(5-phospho-D-ribosyl)imidazole. ATP + Aminoimidazole ribotide + HCO3- <=> ADP + Orthophosphate + 5-Carboxyamino-1-(5-phospho-D-ribosyl)imidazole (R07404, EC 6.3.4.18). Catalysed by 5-(carboxyamino)imidazole ribonucleotide synthase: C1M55_10875.
7. 5-Carboxyamino-1-(5-phospho-D-ribosyl)imidazole <=> 1-(5-Phospho-D-ribosyl)-5-amino-4-imidazolecarboxylate (R07405, EC 5.4.99.18). Catalysed by 5-(carboxyamino)imidazole ribonucleotide mutase: purE (C1M55_10880).
8. 1-(5-Phospho-D-ribosyl)-5-amino-4-imidazolecarboxylate <=> 1-(5'-Phosphoribosyl)-5-amino-4-(N-succinocarboxamide)-imidazole. ATP + 1-(5-Phospho-D-ribosyl)-5-amino-4-imidazolecarboxylate + L-Aspartate <=> ADP + Orthophosphate + 1-(5'-Phosphoribosyl)-5-amino-4-(N-succinocarboxamide)-imidazole (R04591, EC 6.3.2.6). Catalysed by phosphoribosylaminoimidazole-succinocarboxamide synthase: C1M55_05120.
9. 1-(5'-Phosphoribosyl)-5-amino-4-(N-succinocarboxamide)-imidazole <=> 1-(5'-Phosphoribosyl)-5-amino-4-imidazolecarboxamide. 1-(5'-Phosphoribosyl)-5-amino-4-(N-succinocarboxamide)-imidazole <=> Fumarate + 1-(5'-Phosphoribosyl)-5-amino-4-imidazolecarboxamide (R04559, EC 4.3.2.2). Catalysed by adenylosuccinate lyase: C1M55_05075.
10. 1-(5'-Phosphoribosyl)-5-amino-4-imidazolecarboxamide <=> 1-(5'-Phosphoribosyl)-5-formamido-4-imidazolecarboxamide. 10-Formyltetrahydrofolate + 1-(5'-Phosphoribosyl)-5-amino-4-imidazolecarboxamide <=> Tetrahydrofolate + 1-(5'-Phosphoribosyl)-5-formamido-4-imidazolecarboxamide (R04560, EC 2.1.2.3). Catalysed by phosphoribosylaminoimidazolecarboxamide formyltransferase / IMP cyclohydrolase: purH (C1M55_22280).
11. 1-(5'-Phosphoribosyl)-5-formamido-4-imidazolecarboxamide <=> IMP. IMP + H2O <=> 1-(5'-Phosphoribosyl)-5-formamido-4-imidazolecarboxamide (R01127, EC 3.5.4.10). Catalysed by phosphoribosylaminoimidazolecarboxamide formyltransferase / IMP cyclohydrolase: purH.

This pathway is Metabolic pathways - Rhodococcus qingshengii.
KEGG pathway rqi01100
Class: Pathway map
